1408283.5 (emmamglass/PATHGENN): Ubiquinone and other terpenoid-quinone biosynthesis
Organism: Clostridium botulinum CDC_1436
14 reactions and 29 genes.
The model file names no subsystems; reactions are grouped by the subsystem or pathway that their identifiers have in BiGG, VMH, KEGG or MetaCyc, so a group may be only a fragment of its pathway.
Identifiers like mfi:DSM1535_1297 are KEGG genes, often of other species, which seem to stand in for this genome's matching genes.

reaction | equation | compartment | EC | gene rule | PMID
R08774 | 2-Polyprenyl-6-methoxy-1,4-benzoquinone + S-Adenosyl-L-methionine ⇌ 2-Polyprenyl-3-methyl-6-methoxy-1,4-benzoquinone + S-Adenosyl-homocysteine + H+ | cytosol | 2.1.1.201 | mfi:DSM1535_1297 or mac:MA_4347 or laj:A0128_20985 or cbi:CLJ_B0542 or hali:BV210_09165 or sng:SNE_A15350 | -
S-Adenosyl-L-Methione:Demethylmenaquinone Methyltransferase | 2dmmq7 + S-Adenosyl-L-methionine ⇌ S-Adenosyl-homocysteine + H+ + mql7 | cytosol | 2.1.1.163 | mfi:DSM1535_1297 or mac:MA_4347 or laj:A0128_20985 or cbi:CLJ_B0542 or hali:BV210_09165 or sng:SNE_A15350 | -
S-adenosyl-L-methione:demethylmenaquinol methyltransferase | Demethylmenaquinol + S-Adenosyl-L-methionine ⇌ S-Adenosyl-homocysteine + H+ + Menaquinol | cytosol | 2.1.1.163 | mfi:DSM1535_1297 or mac:MA_4347 or laj:A0128_20985 or cbi:CLJ_B0542 or hali:BV210_09165 or sng:SNE_A15350 | -
R05614 | 2-Octaprenyl-3-methyl-5-hydroxy-6-methoxy-1,4-benzoquinone + S-Adenosyl-L-methionine ⇌ Ubiquinone-8 + S-Adenosyl-homocysteine + 3 H+ | cytosol | 2.1.1.64 | mmaz:MmTuc01_2268 or tme:Tmel_1581 or sus:Acid_7436 or abao:BEQ56_10890 or psab:PSAB_06520 or blau:DQQ01_10870 | -
S-Adenosyl-L-Methionine:3-(All-Trans-Octaprenyl)Benzene-1,2-Diol 2-O-Methyltransferase | 2-Octaprenyl-6-hydroxyphenol + S-Adenosyl-L-methionine ⇌ 2-Octaprenyl-6-methoxyphenol + S-Adenosyl-homocysteine + H+ | cytosol | 2.1.1.222 | mmaz:MmTuc01_2268 or tme:Tmel_1581 or sus:Acid_7436 or abao:BEQ56_10890 or psab:PSAB_06520 or blau:DQQ01_10870 | -
S-Adenosyl-L-Methionine:3-Polyprenylcatechol 1-O-Methyltransferase; | 3-Polyprenylcatechol + S-Adenosyl-L-methionine ⇌ 2-Polyprenyl-6-methoxyphenol + S-Adenosyl-homocysteine + H+ | cytosol | 2.1.1.-, 2.1.1.222 | mmaz:MmTuc01_2268 or tme:Tmel_1581 or sus:Acid_7436 or abao:BEQ56_10890 or psab:PSAB_06520 or blau:DQQ01_10870 | -
R08781 | 2-Polyprenyl-3-methyl-5-hydroxy-6-methoxy-1,4-benzoquinone + S-Adenosyl-L-methionine ⇌ Q + S-Adenosyl-homocysteine | cytosol | 2.1.1.114, 2.1.1.64 | mmaz:MmTuc01_2268 or tme:Tmel_1581 or sus:Acid_7436 or abao:BEQ56_10890 or psab:PSAB_06520 or blau:DQQ01_10870 | -
Nadh:Menaquinone Oxidoreductase | mql7 + NADH + H+ ⇌ Menaquinol + NAD | cytosol | 1.6.5.2 | ebt:EBL_c25160 or cbi:CLJ_B0889 or tmo:TMO_c0545 or dwd:DSCW_49790 or mpd:MCP_2752 or mez:Mtc_0686 or bum:AXG89_36695 or dat:HRM2_16600 | -
rxn03397_c | 2-Octaprenyl-6-methoxy-1,4-benzoquinone + S-Adenosyl-L-methionine → 2-Octaprenyl-3-methyl-6-methoxy-1,4-benzoquinone + S-Adenosyl-homocysteine + H+ | cytosol | 2.1.1.201 | mfi:DSM1535_1297 or mac:MA_4347 or laj:A0128_20985 or cbi:CLJ_B0542 or hali:BV210_09165 or sng:SNE_A15350 | -
rxn04674 | Demethylphylloquinone + S-Adenosyl-L-methionine → Vitamin K1 + S-Adenosyl-homocysteine + H+ | cytosol | 2.1.1.163 | mfi:DSM1535_1297 or mac:MA_4347 or laj:A0128_20985 or cbi:CLJ_B0542 or hali:BV210_09165 or sng:SNE_A15350 | -
4-Hydroxybenzoyl-CoA hydrolase | 4-Hydroxybenzoyl-CoA + H2O → 4-Hydroxybenzoate + CoA + H+ | cytosol | 3.1.2.23 | zal:AZF00_05625 | -
RXN-2562 | delta-Tocopherol + S-Adenosyl-L-methionine → beta-Tocopherol + S-Adenosyl-homocysteine + H+ | cytosol | 2.1.1.95 | lep:Lepto7376_4312 | -
S-adenosyl-L-methionine:gamma-tocopherol 5-O-methyltransferase | gamma-Tocopherol + S-Adenosyl-L-methionine → Vitamin E + S-Adenosyl-homocysteine + H+ | cytosol | 2.1.1.95 | lep:Lepto7376_4312 | -
Tyrosine Transaminase | L-Tyrosine + 2-Oxoglutarate ⇌ p-hydroxyphenylpyruvate + L-Glutamate | cytosol | 2.6.1.1, 2.6.1.5, 2.6.1.57 | mdv:C5Q96_00430 or cbi:CLJ_B1059 or pho:PH0771 or cbi:CLJ_B1982 or pbs:Plabr_3956 or cbi:CLJ_B2623 or cbi:CLJ_B1678 | -